Pyrimidine metabolism in Dermabacter vaginalis
Subsystem of 1630135.4 (emmamglass/ProbioticsAndWomensHealth), a genome-scale metabolic model of Dermabacter vaginalis. It holds 61 reactions and 43 genes.
The model file names no subsystems; reactions are grouped by the subsystem or pathway that their identifiers have in BiGG, VMH, KEGG or MetaCyc, so a group may be only a fragment of its pathway.
The model names genes by KEGG entries, such as skh:STH12_02198. These are probably homologs, not this organism's own genes.

1. Cytidine-5'-Monophosphate Phosphoribohydrolase (rxn15049_c), EC 3.2.2.10
   H2O + CMP <-> Cytosine + alpha-D-Ribose 5-phosphate  (cytosol)
   Genes: skh:STH12_02198

2. Cytosine aminohydrolase (rxn00717_c), EC 3.5.4.1
   H2O + H+ + Cytosine -> NH3 + Uracil  (cytosol)
   Genes: dva:DAD186_00670

3. UMP diphosphorylase (rxn29942_c), EC 2.4.2.9
   Uracil + PRPP -> PPi + H+ + UMP  (cytosol)
   Genes: dva:DAD186_11760 or dva:DAD186_01640

4. Ump Kinase (rxn32095_c), EC 2.7.4.14, 2.7.4.22, 2.7.4.4
   UMP + ATP + H+ <-> UDP + ADP  (cytosol)
   Genes: teh:GKE56_05090 or dva:DAD186_16730

5. Rxnqt-4150 (rxn31059_c), EC 3.1.3.5
   H2O + UMP -> Phosphate + Uridine  (cytosol)
   Genes: dva:DAD186_02470 or dva:DAD186_03910 or bih:BIP78_1623 or brz:CFK38_04845

6. ITP:uridine 5'-phosphotransferase (rxn00715_c), EC 2.7.1.48
   ITP + Uridine <-> IDP + H+ + UMP  (cytosol)
   Genes: dva:DAD186_15460

7. ITP:cytidine 5'-phosphotransferase (rxn00707_c), EC 2.7.1.48
   ITP + Cytidine <-> CMP + H+ + IDP  (cytosol)
   Genes: dva:DAD186_15460

8. dUTP:uridine 5'-phosphotransferase (rxn01679_c), EC 2.7.1.48
   Uridine + dUTP <-> H+ + UMP + dUDP  (cytosol)
   Genes: dva:DAD186_15460

9. dGTP:uridine 5'-phosphotransferase (rxn01370_c), EC 2.7.1.48
   dGTP + Uridine <-> H+ + UMP + dGDP  (cytosol)
   Genes: dva:DAD186_15460

10. GTP:uridine 5'-phosphotransferase (rxn38833_c), EC 2.7.1.48
   GTP + Uridine <-> GDP + H+ + UMP  (cytosol)
   Genes: dva:DAD186_15460

11. UTP:uridine 5'-phosphotransferase (rxn00712_c), EC 2.7.1.48
   UTP + Uridine <-> UDP + H+ + UMP  (cytosol)
   Genes: dva:DAD186_15460

12. dCTP:uridine 5'-phosphotransferase (rxn01674_c), EC 2.7.1.48
   Uridine + dCTP <-> H+ + UMP + dCDP  (cytosol)
   Genes: dva:DAD186_15460

13. dTTP:uridine 5'-phosphotransferase (rxn01516_c), EC 2.7.1.48
   Uridine + TTP <-> H+ + UMP + dTDP  (cytosol)
   Genes: dva:DAD186_15460

14. ATP:uridine 5'-phosphotransferase (rxn38831_c), EC 2.7.1.48
   ATP + Uridine <-> ADP + H+ + UMP  (cytosol)
   Genes: dva:DAD186_15460

15. dATP:uridine 5'-phosphotransferase (rxn01129_c), EC 2.7.1.48
   dATP + Uridine <-> H+ + UMP + dADP  (cytosol)
   Genes: dva:DAD186_15460

16. dATP:cytidine 5'-phosphotransferase (rxn01128_c), EC 2.7.1.48
   dATP + Cytidine <-> CMP + H+ + dADP  (cytosol)
   Genes: dva:DAD186_15460

17. dTTP:cytidine 5'-phosphotransferase (rxn01515_c), EC 2.7.1.48
   TTP + Cytidine <-> dTDP + CMP + H+  (cytosol)
   Genes: dva:DAD186_15460

18. Dtdp Phosphotransferase (rxn32898_c), EC 2.7.4.6
   ATP + dTDP <-> ADP + TTP  (cytosol)
   Genes: dva:DAD186_16990

19. Thymidylate Kinase (rxn33672_c), EC 2.7.4.12, 2.7.4.13, 2.7.4.9
   ATP + H+ + dTMP <-> ADP + dTDP  (cytosol)
   Genes: dva:DAD186_18870

20. Cytidylate Kinase (rxn28376_c), EC 2.7.4.14, 2.7.4.25
   dCMP + ATP + H+ <-> dCDP + ADP  (cytosol)
   Genes: teh:GKE56_05090

21. 2'-Deoxycytidine diphosphate:oxidized-thioredoxin 2'-oxidoreductase (rxn30430_c), EC 1.17.4.1
   CDP + trdrd <-> H2O + dCDP + trdox  (cytosol)
   Genes: dva:DAD186_17940 or dva:DAD186_17830 or dva:DAD186_06330 or jpo:G7058_09485 or dva:DAD186_06320

22. dCTP:cytidine 5'-phosphotransferase (rxn01705_c), EC 2.7.1.48
   dCTP + Cytidine <-> CMP + H+ + dCDP  (cytosol)
   Genes: dva:DAD186_15460

23. Dcdp Phosphotransferase (rxn32308_c), EC 2.7.4.6
   ATP + dCDP <-> ADP + dCTP  (cytosol)
   Genes: dva:DAD186_16990

24. Dctp Deaminase (rxn32567_c), EC 3.5.4.13
   H2O + H+ + dCTP <-> NH3 + dUTP  (cytosol)
   Genes: dva:DAD186_18150

25. Dutp Pyrophosphatase (rxn32257_c), EC 3.6.1.19, 3.6.1.23
   dUTP + H2O -> dUMP + PPi + 2 H+  (cytosol)
   Genes: cst:CLOST_0588 or dva:DAD186_12010 or hadh:FRZ61_49710 or dva:DAD186_14610 or dva:DAD186_09090

26. 5'-Nucleotidase (Dump) (rxn29956_c), EC 3.1.3.5
   H2O + dUMP -> Phosphate + Deoxyuridine  (cytosol)
   Genes: dva:DAD186_02470 or dva:DAD186_03910 or bih:BIP78_1623 or brz:CFK38_04845

27. deoxyuridine:orthophosphate 2-deoxy-D-ribosyltransferase (rxn01799_c), EC 2.4.2.1, 2.4.2.23, 2.4.2.3
   Deoxyuridine + Phosphate <-> Uracil + deoxyribose-1-phosphate  (cytosol)
   Genes: dva:DAD186_15430 or dva:DAD186_15470 or dva:DAD186_08330

28. Uracil,Fmnh2:Oxygen Oxidoreductase (Uracil Hydroxylating, Ring-Opening) (rxn16776_c), EC 1.14.99.46
   FMNH2 + O2 + Uracil -> (2Z)-3-(carbamoylamino)prop-2-eneperoxoic acid + FMN  (cytosol)
   Genes: cpau:EHF44_24170

29. Thymidine:Phosphate Deoxy-Alpha-D-Ribosyltransferase (rxn01146_c), EC 2.4.2.2, 2.4.2.4
   Phosphate + Thymidine <-> Thymine + deoxyribose-1-phosphate  (cytosol)
   Genes: dva:DAD186_15470

30. 5-Methylcytosine aminohydrolase (rxn01025_c), EC 3.5.4.1
   5-Methylcytosine + H2O + H+ <-> Thymine + NH3  (cytosol)
   Genes: dva:DAD186_00670

31. ATP:deoxyuridine 5'-phosphotransferase (rxn01518_c), EC 2.7.1.21
   ATP + Deoxyuridine <-> ADP + H+ + dUMP  (cytosol)
   Genes: dva:DAD186_09720

32. 5,10-Methylenetetrahydrofolate,Nadph:Dump C-Methyltransferase (rxn04464_c), EC 2.1.1.148
   FADH2 + 5-10-Methylenetetrahydrofolate + dUMP <-> FAD + Tetrahydrofolate + dTMP  (cytosol)
   Genes: dva:DAD186_16450

33. 5'-nucleotidase (dTMP) (rxn29955_c), EC 3.1.3.35, 3.1.3.5
   dTMP + H2O -> Thymidine + Phosphate  (cytosol)
   Genes: dva:DAD186_02470 or dva:DAD186_03910 or bih:BIP78_1623 or brz:CFK38_04845

34. ATP:thymidine 5'-phosphotransferase (rxn01143_c), EC 2.7.1.21
   Thymidine + ATP <-> dTMP + ADP + H+  (cytosol)
   Genes: dva:DAD186_09720

35. ATP:dUMP phosphotransferase (rxn30447_c), EC 2.7.4.4, 2.7.4.9
   ATP + H+ + dUMP <-> ADP + dUDP  (cytosol)
   Genes: dva:DAD186_18870

36. 2'-Deoxyuridine 5'-diphosphate:oxidized-thioredoxin (rxn30431_c), EC 1.17.4.1
   trdrd + UDP <-> dUDP + trdox + H2O  (cytosol)
   Genes: dva:DAD186_17940 or dva:DAD186_17830 or dva:DAD186_06330 or jpo:G7058_09485 or dva:DAD186_06320

37. dUTP:cytidine 5'-phosphotransferase (rxn01706_c), EC 2.7.1.48
   dUTP + Cytidine <-> CMP + H+ + dUDP  (cytosol)
   Genes: dva:DAD186_15460

38. Dudp Phosphotransferase (rxn33340_c), EC 2.7.4.6
   ATP + dUDP <-> ADP + dUTP  (cytosol)
   Genes: dva:DAD186_16990

39. Thioredoxin Reductase (Nadph) (rxn32758_c), EC 1.6.4.5, 1.8.1.9
   NADPH + H+ + trdox <-> NADP + trdrd  (cytosol)
   Genes: dva:DAD186_21270 or mdu:MDUV_44170 or nad:NCTC11293_04798 or tum:CBW65_01530

40. Deoxycytidine aminohydrolase (rxn01800_c), EC 3.5.4.14, 3.5.4.5
   H2O + H+ + Deoxycytidine <-> NH3 + Deoxyuridine  (cytosol)
   Genes: dva:DAD186_15480

41. dGTP:cytidine 5'-phosphotransferase (rxn01510_c), EC 2.7.1.48
   dGTP + Cytidine <-> CMP + H+ + dGDP  (cytosol)
   Genes: dva:DAD186_15460

42. Cytidine Deaminase (rxn33463_c), EC 3.5.4.5
   H2O + H+ + Cytidine <-> NH3 + Uridine  (cytosol)
   Genes: dva:DAD186_15480

43. Cytidylate Kinase (rxn27766_c), EC 2.7.4.14, 2.7.4.25
   ATP + CMP + H+ <-> CDP + ADP  (cytosol)
   Genes: teh:GKE56_05090

44. ATP:CDP phosphotransferase (rxn32981_c), EC 2.7.4.6
   ATP + CDP <-> ADP + CTP  (cytosol)
   Genes: dva:DAD186_16990

45. CTP aminohydrolase (rxn00407_c), EC 3.5.4.13
   H2O + CTP + H+ <-> NH3 + UTP  (cytosol)
   Genes: dva:DAD186_18150

46. CTP synthase (rxn33242_c), EC 6.3.4.2
   H2O + ATP + L-Glutamine + UTP -> ADP + Phosphate + L-Glutamate + CTP + 2 H+  (cytosol)
   Genes: hhm:BN341_18130

47. Utp:Ammonia Ligase (Adp-Forming) (rxn32058_c), EC 6.3.4.2
   ATP + NH3 + UTP -> ADP + Phosphate + CTP + 2 H+  (cytosol)
   Genes: hhm:BN341_18130

48. UTP:cytidine 5'-phosphotransferase (rxn00368_c), EC 2.7.1.48
   UTP + Cytidine <-> UDP + CMP + H+  (cytosol)
   Genes: dva:DAD186_15460

49. ATP:UDP phosphotransferase (rxn33550_c), EC 2.7.4.6
   ATP + UDP <-> ADP + UTP  (cytosol)
   Genes: dva:DAD186_16990

50. 2',3'-Cyclic UMP 3'-nucleotidohydrolase (rxn19341_c), EC 3.1.4.16
   2',3'-Cyclic UMP + H2O <-> 3'-UMP + H+  (cytosol)
   Genes: dva:DAD186_00050

51. 3'-nucleotidase (3'-UMP) (rxn17767_c), EC 3.1.3.6
   H2O + 3'-UMP -> Uridine + Phosphate  (cytosol)
   Genes: dva:DAD186_00050

52. 2',3'-Cyclic CMP 3'-nucleotidohydrolase (rxn19340_c), EC 3.1.4.16
   2',3'-Cyclic CMP + H2O <-> 3'-CMP + H+  (cytosol)
   Genes: dva:DAD186_00050

53. 3'-nucleotidase (3'-cMP) (rxn17766_c), EC 3.1.3.6
   H2O + 3'-CMP -> Cytidine + Phosphate  (cytosol)
   Genes: dva:DAD186_00050

54. ATP:cytidine 5'-phosphotransferase (rxn00365_c), EC 2.7.1.-, 2.7.1.213, 2.7.1.48
   ATP + Cytidine <-> ADP + CMP + H+  (cytosol)
   Genes: dva:DAD186_15460

55. GTP:cytidine 5'-phosphotransferase (rxn00369_c), EC 2.7.1.-, 2.7.1.48
   GTP + Cytidine <-> GDP + CMP + H+  (cytosol)
   Genes: dva:DAD186_15460

56. 3-Hydroxypropionate:Nadp+ Oxidoreductase (rxn16149_c), EC 1.1.1.-, 1.1.1.298
   Hydracrylic acid + NADP <-> 3-Oxopropanoate + NADPH + H+  (cytosol)
   Genes: kge:TQ33_0165 or theu:HPC62_14555

57. 5'-Nucleotidase (Dcmp) (rxn29952_c), EC 3.1.3.-, 3.1.3.5
   H2O + dCMP -> Deoxycytidine + Phosphate  (cytosol)
   Genes: dva:DAD186_02470 or dva:DAD186_03910 or bih:BIP78_1623 or brz:CFK38_04845

58. Cytidine-5'-Monophosphate Phosphohydrolase (rxn32982_c), EC 3.1.3.5, 3.1.3.91
   H2O + CMP -> Phosphate + Cytidine  (cytosol)
   Genes: dva:DAD186_02470 or dva:DAD186_03910 or bih:BIP78_1623 or brz:CFK38_04845

59. CARBPSYN-RXN (rxn38060_c), EC 6.3.5.5
   H2O + 2 ATP + L-Glutamine + H2CO3 -> Carbamoylphosphate + 2 ADP + Phosphate + L-Glutamate + 2 H+  (cytosol)
   Genes: iis:EYM_04715 or haxi:HAALTHF_04080n or mhd:Marky_1512

60. Atp:2'-Deoxy-5-Hydroxymethylcytidine-5'-Diphosphate Phosphotransferase (rxn00107_c), EC 2.7.4.6
   2'-Deoxy-5-hydroxymethylcytidine-5'-diphosphate + ATP <-> 2'-Deoxy-5-hydroxymethylcytidine-5'-triphosphate + ADP  (cytosol)
   Genes: dva:DAD186_16990

61. P1,P4-Bis(5'-Uridyl)-Tetraphosphate Uridylohydrolase (rxn00714_c), EC 3.6.1.17
   UppppU + H2O -> UTP + H+ + UMP  (cytosol)
   Genes: rch:RUM_04020